One subsystem of MEint3864 (joshamilton/Hamilton_acI_2017), a genome-scale metabolic model of an organism or community that the file does not name: 6 reactions and 3 genes.
The model file names no subsystems; reactions are grouped by the subsystem or pathway that their identifiers have in BiGG, VMH, KEGG or MetaCyc, so a group may be only a fragment of its pathway.

reaction | equation | compartment | EC | gene rule | PMID
ATP: 4-(Cytidine 5'-diphospho)-2-C-methyl-D-erythritol | 4--cytidine5-diphospho-2-C-methyl-D-erythritol <=> 2-phospho-4--cytidine5-diphospho-2-C-methyl-D-erythritol | cytosol | 2.7.1.148 | MEint3864_CDS_1244 | -
isopentenyl-diphosphate:NAD(P)+ oxidoreductase | 1-Hydroxy-2-methyl-2-butenyl 4-diphosphate => Isopentenyldiphosphate | cytosol | 1.17.1.2 | MEint3864_CDS_1334 | -
dimethyallyl diphosphate:NADP+ oxidoreductase | 1-Hydroxy-2-methyl-2-butenyl 4-diphosphate => DMAPP | cytosol | 1.17.1.2 | MEint3864_CDS_1334 | -
1-Deoxy-D-xylulose-5-phosphate isomeroreductase | 2-C-methyl-D-erythritol4-phosphate <=> 1-deoxy-D-xylulose5-phosphate | cytosol | 1.1.1.267 | MEint3864_CDS_785 | -
1-hydroxy-2-methyl-2-(E)-butenyl 4-diphosphate reductase (ipdp) | 1-Hydroxy-2-methyl-2-butenyl 4-diphosphate => Isopentenyldiphosphate | cytosol | 1.17.1.2 | MEint3864_CDS_1334 | -
1-hydroxy-2-methyl-2-(E)-butenyl 4-diphosphate reductase (dmpp) | 1-Hydroxy-2-methyl-2-butenyl 4-diphosphate => DMAPP | cytosol | 1.17.1.2 | MEint3864_CDS_1334 | -

Subsystem: Terpenoid backbone biosynthesis